# Cardiolipin Biosynthesis CL(20:5(5Z,8Z,11Z,14Z,17Z)/18:2(9Z,12Z)/14:0/16:0) (SMP0704510)

Organism: Rattus norvegicus
Category: Metabolite Pathway / Metabolic
Propagated by homology from SMP0243039

## Description
Cardiolipin (CL) is an important component of the inner mitochondrial membrane where it constitutes about 20% of the total lipid composition. It is essential for the optimal function of numerous enzymes that are involved in mitochondrial energy metabolism (Wikipedia). Cardiolipin biosynthesis occurs mainly in the mitochondria, but there also exists an alternative synthesis route for CDP-diacylglycerol that takes place in the endoplasmic reticulum. This second route may supplement this pathway. All membrane-localized enzymes are coloured dark green in the image. First, dihydroxyacetone phosphate (or glycerone phosphate) from glycolysis is used by the cytosolic enzyme glycerol-3-phosphate dehydrogenase [NAD(+)] to synthesize sn-glycerol 3-phosphate. Second, the mitochondrial outer membrane enzyme glycerol-3-phosphate acyltransferase esterifies an acyl-group to the sn-1 position of sn-glycerol 3-phosphate to form 1-acyl-sn-glycerol 3-phosphate (lysophosphatidic acid or LPA). Third, the enzyme 1-acyl-sn-glycerol-3-phosphate acyltransferase converts LPA into phosphatidic acid (PA or 1,2-diacyl-sn-glycerol 3-phosphate) by esterifying an acyl-group to the sn-2 position of the glycerol backbone. PA is then transferred to the inner mitochondrial membrane to continue cardiolipin synthesis. Fourth, magnesium-dependent phosphatidate cytidylyltransferase catalyzes the conversion of PA into CDP-diacylglycerol. Fifth, CDP-diacylglycerol--glycerol-3-phosphate 3-phosphatidyltransferase synthesizes phosphatidylglycerophosphate (PGP). Sixth, phosphatidylglycerophosphatase and protein-tyrosine phosphatase dephosphorylates PGP to form phosphatidylglycerol (PG). Last, cardiolipin synthase catalyzes the synthesis of cardiolipin by transferring a phosphatidyl group from a second CDP-diacylglycerol to PG. It requires a divalent metal cation cofactor.

## References
PMID 15057822, PMID 22673903, PMID 15489334, PMID 15632090